A KEGG organism pathway
Organism: Chryseobacterium nepalense (Prokaryotes > Bacteria > Bacteroidota > Chryseobacterium) (part 4 of 6)
Projected from a reference pathway through KEGG orthologs, so not all of it need apply to this organism.

[Reaction sequence 58]
(4) Oxaloacetate <=> Phosphoenolpyruvate. Reaction R00341 (pckA), as in step 1 of reaction sequence 9.

[Reaction sequence 59 (genes listed for only part of it)]
(1) Pyruvate <=> (R)-2-Methylmalate. Reaction R07399. No gene is listed for this step.
(2) (R)-2-Methylmalate <=> 2-Methylmaleate. (R)-2-Methylmalate <=> 2-Methylmaleate + H2O (R03896, EC 4.2.1.35). Catalysed by 3-isopropylmalate/(R)-2-methylmalate dehydratase large subunit: leuC; 3-isopropylmalate/(R)-2-methylmalate dehydratase small subunit: leuD.
(3) 2-Methylmaleate <=> D-erythro-3-Methylmalate. 2-Methylmaleate + H2O <=> D-erythro-3-Methylmalate (R03898, EC 4.2.1.35). Catalysed by 3-isopropylmalate/(R)-2-methylmalate dehydratase large subunit: leuC; 3-isopropylmalate/(R)-2-methylmalate dehydratase small subunit: leuD.
(4) D-erythro-3-Methylmalate <=> 2-Oxobutanoate. 2-Oxobutanoate + CO2 + NADH + H+ <=> D-erythro-3-Methylmalate + NAD+ (R00994, EC 1.1.1.85). Catalysed by 3-isopropylmalate dehydrogenase: leuB.

[Reaction sequence 60 (genes listed for only part of it)]
(1) GMP <=> Guanosine. GMP + H2O <=> Guanosine + Orthophosphate (R01227, EC 3.1.3.5). Catalysed by 5'-nucleotidase: M0D58_07515; 5'/3'-nucleotidase: surE.
(2) Guanosine <=> Guanine. Guanosine + Orthophosphate <=> Guanine + alpha-D-Ribose 1-phosphate (R02147, EC 2.4.2.1). Catalysed by purine-nucleoside phosphorylase: M0D58_08640; purine-nucleoside phosphorylase: deoD.
(3) Guanine <=> Xanthine. Reaction R01676. No gene is listed for this step.
(4) Xanthine <=> Urate. Reaction R02103 (M0D58_04410, M0D58_04425, M0D58_04415, M0D58_04430, M0D58_04420, M0D58_04435), as in step 7 of reaction sequence 49.

[Reaction sequence 61 (genes listed for only part of it)]
(1) 5-(2-Hydroxyethyl)-4-methylthiazole <=> 4-Methyl-5-(2-phosphooxyethyl)thiazole. Reaction R04448. No gene is listed for this step.
(2) New starting compound: 4-Amino-5-hydroxymethyl-2-methylpyrimidine <=> 4-Amino-2-methyl-5-(phosphooxymethyl)pyrimidine. ATP + 4-Amino-5-hydroxymethyl-2-methylpyrimidine <=> ADP + 4-Amino-2-methyl-5-(phosphooxymethyl)pyrimidine (R03471, EC 2.7.1.49). Catalysed by hydroxymethylpyrimidine/phosphomethylpyrimidine kinase: M0D58_10025.
(3) 4-Amino-2-methyl-5-(phosphooxymethyl)pyrimidine <=> 4-Amino-5-hydroxymethyl-2-methylpyrimidine diphosphate. Reaction R04509 (M0D58_10025), as in step 7 of reaction sequence 44.
(4) 4-Amino-5-hydroxymethyl-2-methylpyrimidine diphosphate + 4-Methyl-5-(2-phosphooxyethyl)thiazole <=> Thiamin monophosphate. 4-Amino-5-hydroxymethyl-2-methylpyrimidine diphosphate + 4-Methyl-5-(2-phosphooxyethyl)thiazole <=> Diphosphate + Thiamin monophosphate (R03223, EC 2.5.1.3). Catalysed by thiamine-phosphate pyrophosphorylase: thiE, M0D58_10030.

[Reaction sequence 62 (genes listed for only part of it)]
(1) UDP-N-acetyl-alpha-D-glucosamine <=> UDP-N-acetyl-2-amino-2-deoxy-D-glucuronate. Reaction R00421 (M0D58_01240, M0D58_15425), as in step 1 of reaction sequence 31.
(2) UDP-N-acetyl-2-amino-2-deoxy-D-glucuronate <=> UDP-2-acetamido-2-deoxy-alpha-D-ribo-hex-3-uluronate. UDP-N-acetyl-2-amino-2-deoxy-D-glucuronate + NAD+ <=> UDP-2-acetamido-2-deoxy-alpha-D-ribo-hex-3-uluronate + NADH + H+ (R10140, EC 1.1.1.335). Catalysed by UDP-N-acetyl-2-amino-2-deoxyglucuronate dehydrogenase: M0D58_15450.
(3) UDP-2-acetamido-2-deoxy-alpha-D-ribo-hex-3-uluronate <=> UDP-2-acetamido-3-amino-2,3-dideoxy-alpha-D-glucuronate. UDP-2-acetamido-2-deoxy-alpha-D-ribo-hex-3-uluronate + L-Glutamate <=> UDP-2-acetamido-3-amino-2,3-dideoxy-alpha-D-glucuronate + 2-Oxoglutarate (R10141, EC 2.6.1.98). Catalysed by UDP-2-acetamido-2-deoxy-ribo-hexuluronate aminotransferase: M0D58_00225, M0D58_15435.
(4) UDP-2-acetamido-3-amino-2,3-dideoxy-alpha-D-glucuronate <=> UDP-2,3-diacetamido-2,3-dideoxy-alpha-D-glucuronate. Reaction R10100. No gene is listed for this step.
(5) UDP-2,3-diacetamido-2,3-dideoxy-alpha-D-glucuronate <=> UDP-2,3-diacetamido-2,3-dideoxy-alpha-D-mannuronate. Reaction R09600. No gene is listed for this step.

[Reaction sequence 63 (genes listed for only part of it)]
(1) 1,6-Anhydro-N-acetyl-beta-muramate <=> N-Acetylmuramic acid 6-phosphate. ATP + 1,6-Anhydro-N-acetyl-beta-muramate + H2O <=> ADP + N-Acetylmuramic acid 6-phosphate (R12755, EC 2.7.1.170). Catalysed by anhydro-N-acetylmuramic acid kinase: M0D58_06040.
(2) N-Acetylmuramic acid 6-phosphate <=> N-Acetylmuramate. Reaction R11785. No gene is listed for this step.
(3) N-Acetylmuramate <=> N-Acetylmuramic acid alpha-1-phosphate. N-Acetylmuramate + ATP <=> N-Acetylmuramic acid alpha-1-phosphate + ADP (R11024, EC 2.7.1.221). Catalysed by N-acetylmuramate 1-kinase: M0D58_12475.
(4) N-Acetylmuramic acid alpha-1-phosphate <=> UDP-N-acetylmuramate. N-Acetylmuramic acid alpha-1-phosphate + UTP <=> UDP-N-acetylmuramate + Diphosphate (R11025, EC 2.7.7.99). Catalysed by N-acetyl-alpha-D-muramate 1-phosphate uridylyltransferase: M0D58_12465.

[Reaction sequence 64 (genes listed for only part of it)]
(1) 3-Phospho-D-glycerate <=> 3-Phosphonooxypyruvate. 3-Phospho-D-glycerate + NAD+ <=> 3-Phosphonooxypyruvate + NADH + H+ (R01513, EC 1.1.1.95). Catalysed by D-3-phosphoglycerate dehydrogenase / 2-oxoglutarate reductase: M0D58_01875, M0D58_09940, M0D58_18040.
(2) 3-Phosphonooxypyruvate <=> O-Phospho-L-serine. O-Phospho-L-serine + 2-Oxoglutarate <=> 3-Phosphonooxypyruvate + L-Glutamate (R04173, EC 2.6.1.52). Catalysed by phosphoserine aminotransferase: serC (M0D58_01880).
(3) O-Phospho-L-serine <=> L-Serine. Reaction R00582. No gene is listed for this step.

[Reaction sequence 65 (genes listed for only part of it)]
(1) Propanoyl-CoA <=> (S)-Methylmalonyl-CoA. Reaction R01859. No gene is listed for this step.
(2) (S)-Methylmalonyl-CoA <=> (R)-Methylmalonyl-CoA. (R)-Methylmalonyl-CoA <=> (S)-Methylmalonyl-CoA (R02765, EC 5.1.99.1). Catalysed by methylmalonyl-CoA/ethylmalonyl-CoA epimerase: mce (M0D58_14565).
(3) (R)-Methylmalonyl-CoA <=> Succinyl-CoA (R00833, EC 5.4.99.2). Catalysed by methylmalonyl-CoA mutase: M0D58_03540, scpA (M0D58_10300).

[Reaction sequence 66]
(1) Starch <=> D-Glucose 1-phosphate. Starch + Orthophosphate <=> Amylose + D-Glucose 1-phosphate (R02111, EC 2.4.1.1). Catalysed by glycogen phosphorylase: glgP (M0D58_07435); 4-alpha-glucanotransferase: M0D58_13585.
(2) D-Glucose 1-phosphate <=> D-Glucose 6-phosphate (R08639, EC 5.4.2.2). Catalysed by phosphoglucomutase: M0D58_03330.

[Reaction sequence 67 (genes listed for only part of it)]
(1) Lycopene <=> gamma-Carotene. Reaction R05341. No gene is listed for this step.
(2) gamma-Carotene <=> beta-Carotene. Reaction R03824. No gene is listed for this step.
(3) beta-Carotene => beta-Cryptoxanthin. beta-Carotene + 2 Reduced ferredoxin + H+ + Oxygen <=> beta-Cryptoxanthin + 2 Oxidized ferredoxin + H2O (R07558, EC 1.14.15.24). Catalysed by beta-carotene 3-hydroxylase: M0D58_01530.
(4) beta-Cryptoxanthin => Zeaxanthin. beta-Cryptoxanthin + 2 Reduced ferredoxin + H+ + Oxygen <=> Zeaxanthin + 2 Oxidized ferredoxin + H2O (R07559, EC 1.14.15.24). Catalysed by beta-carotene 3-hydroxylase: M0D58_01530.

[Further reactions]
(S)-3-Hydroxyhexadecanoyl-CoA <=> 3-Oxopalmitoyl-CoA. (S)-3-Hydroxyhexadecanoyl-CoA + NAD+ <=> 3-Oxopalmitoyl-CoA + NADH + H+ (R04737, EC 1.1.1.35). Catalysed by 3-hydroxyacyl-CoA dehydrogenase: M0D58_02490.
3-Oxopalmitoyl-CoA <=> Tetradecanoyl-CoA + Acetyl-CoA. Tetradecanoyl-CoA + Acetyl-CoA <=> CoA + 3-Oxopalmitoyl-CoA (R03991, EC 2.3.1.16). Catalysed by acetyl-CoA acyltransferase: M0D58_02485.
(S)-3-Hydroxytetradecanoyl-CoA <=> 3-Oxotetradecanoyl-CoA. (S)-3-Hydroxytetradecanoyl-CoA + NAD+ <=> 3-Oxotetradecanoyl-CoA + NADH (R04739, EC 1.1.1.35). Catalysed by 3-hydroxyacyl-CoA dehydrogenase: M0D58_02490.
3-Oxotetradecanoyl-CoA <=> Lauroyl-CoA + Acetyl-CoA. Lauroyl-CoA + Acetyl-CoA <=> CoA + 3-Oxotetradecanoyl-CoA (R03858, EC 2.3.1.16). Catalysed by acetyl-CoA acyltransferase: M0D58_02485.
(S)-3-Hydroxydodecanoyl-CoA <=> 3-Oxododecanoyl-CoA. (S)-3-Hydroxydodecanoyl-CoA + NAD+ <=> 3-Oxododecanoyl-CoA + NADH + H+ (R04741, EC 1.1.1.35). Catalysed by 3-hydroxyacyl-CoA dehydrogenase: M0D58_02490.
3-Oxododecanoyl-CoA <=> Decanoyl-CoA + Acetyl-CoA. Decanoyl-CoA + Acetyl-CoA <=> CoA + 3-Oxododecanoyl-CoA (R04742, EC 2.3.1.16). Catalysed by acetyl-CoA acyltransferase: M0D58_02485.
(S)-Hydroxydecanoyl-CoA <=> 3-Oxodecanoyl-CoA. (S)-Hydroxydecanoyl-CoA + NAD+ <=> 3-Oxodecanoyl-CoA + NADH + H+ (R04743, EC 1.1.1.35). Catalysed by 3-hydroxyacyl-CoA dehydrogenase: M0D58_02490.
3-Oxodecanoyl-CoA <=> Octanoyl-CoA + Acetyl-CoA. Octanoyl-CoA + Acetyl-CoA <=> CoA + 3-Oxodecanoyl-CoA (R03778, EC 2.3.1.16). Catalysed by acetyl-CoA acyltransferase: M0D58_02485.
(S)-3-Hydroxyoctanoyl-CoA <=> 3-Oxooctanoyl-CoA. (S)-3-Hydroxyoctanoyl-CoA + NAD+ <=> 3-Oxooctanoyl-CoA + NADH + H+ (R04745, EC 1.1.1.35). Catalysed by 3-hydroxyacyl-CoA dehydrogenase: M0D58_02490.
3-Oxooctanoyl-CoA <=> Hexanoyl-CoA + Acetyl-CoA. Hexanoyl-CoA + Acetyl-CoA <=> CoA + 3-Oxooctanoyl-CoA (R04747, EC 2.3.1.16). Catalysed by acetyl-CoA acyltransferase: M0D58_02485.
(S)-Hydroxyhexanoyl-CoA <=> 3-Oxohexanoyl-CoA. (S)-Hydroxyhexanoyl-CoA + NAD+ <=> 3-Oxohexanoyl-CoA + NADH + H+ (R04748, EC 1.1.1.35). Catalysed by 3-hydroxyacyl-CoA dehydrogenase: M0D58_02490.
3-Oxohexanoyl-CoA <=> Butanoyl-CoA + Acetyl-CoA. Acetyl-CoA + Butanoyl-CoA <=> CoA + 3-Oxohexanoyl-CoA (R01177, EC 2.3.1.16, 2.3.1.9). Catalysed by acetyl-CoA C-acetyltransferase: M0D58_03460, M0D58_12275; acetyl-CoA acyltransferase: M0D58_02485.
Crotonoyl-CoA <=> (S)-3-Hydroxybutanoyl-CoA. (S)-3-Hydroxybutanoyl-CoA <=> Crotonoyl-CoA + H2O (R03026, EC 4.2.1.150). Catalysed by short-chain-enoyl-CoA hydratase: M0D58_09905.
(S)-3-Hydroxybutanoyl-CoA <=> Acetoacetyl-CoA. (S)-3-Hydroxybutanoyl-CoA + NAD+ <=> Acetoacetyl-CoA + NADH + H+ (R01975, EC 1.1.1.35). Catalysed by 3-hydroxyacyl-CoA dehydrogenase: M0D58_02490.
3-Oxo-OPC8-CoA <=> OPC6-CoA. OPC6-CoA + Acetyl-CoA <=> CoA + 3-Oxo-OPC8-CoA (R07891, EC 2.3.1.16). Catalysed by acetyl-CoA acyltransferase: M0D58_02485.
3-Oxo-OPC6-CoA <=> OPC4-CoA. OPC4-CoA + Acetyl-CoA <=> CoA + 3-Oxo-OPC6-CoA (R07895, EC 2.3.1.16). Catalysed by acetyl-CoA acyltransferase: M0D58_02485.
3-Oxo-OPC4-CoA <=> (+)-7-Isojasmonic acid CoA. (+)-7-Isojasmonic acid CoA + Acetyl-CoA <=> CoA + 3-Oxo-OPC4-CoA (R07899, EC 2.3.1.16). Catalysed by acetyl-CoA acyltransferase: M0D58_02485.
(2S)-Ethylmalonyl-CoA <=> (2R)-Ethylmalonyl-CoA (R09979, EC 5.1.99.1). Catalysed by methylmalonyl-CoA/ethylmalonyl-CoA epimerase: mce.
2-Oxoglutarate <=> L-Glutamate. L-Glutamate + NADP+ + H2O <=> 2-Oxoglutarate + Ammonia + NADPH + H+ (R00248, EC 1.4.1.4). Catalysed by glutamate dehydrogenase (NADP+): gdhA (M0D58_10520).
D-Erythrose 4-phosphate + Glycerone phosphate <=> Sedoheptulose 1,7-bisphosphate. Sedoheptulose 1,7-bisphosphate <=> Glycerone phosphate + D-Erythrose 4-phosphate (R01829, EC 4.1.2.13). Catalysed by fructose-bisphosphate aldolase, class II: fbaA.
5'-Methylthioadenosine <=> 5-Methylthio-D-ribose. 5'-Methylthioadenosine + H2O <=> Adenine + 5-Methylthio-D-ribose (R01401, EC 3.2.2.9). Catalysed by adenosylhomocysteine nucleosidase: M0D58_03205.
(S)-3-Methyl-2-oxopentanoic acid <=> L-Isoleucine. L-Isoleucine + 2-Oxoglutarate <=> (S)-3-Methyl-2-oxopentanoic acid + L-Glutamate (R02199, EC 2.6.1.42). Catalysed by branched-chain amino acid aminotransferase: M0D58_01810.
5-Oxopentanoate <=> Glutarate. 5-Oxopentanoate + NAD+ + H2O <=> Glutarate + NADH + H+ (R02401, EC 1.2.1.20). Catalysed by succinate-semialdehyde dehydrogenase / glutarate-semialdehyde dehydrogenase: M0D58_08890.
(S)-2-Hydroxyglutarate <=> 2-Oxoglutarate. (S)-2-Hydroxyglutarate + Quinone <=> 2-Oxoglutarate + Hydroquinone (R12217, EC 1.1.5.13). Catalysed by (S)-2-hydroxyglutarate dehydrogenase: lhgO (M0D58_15430).
Glutaryl-CoA <=> Crotonoyl-CoA. Glutaryl-CoA + Electron-transferring flavoprotein <=> Crotonoyl-CoA + Reduced electron-transferring flavoprotein + CO2 (R02488, EC 1.3.8.6). Catalysed by glutaryl-CoA dehydrogenase: M0D58_01955, M0D58_10180.
L-2-Aminoadipate 6-semialdehyde <=> L-2-Aminoadipate (R13037). Catalysed by L-aminoadipate-semialdehyde dehydrogenase: M0D58_02610.
Hydroxypyruvate <=> D-Glycerate. D-Glycerate + NAD+ <=> Hydroxypyruvate + NADH + H+ (R01388, EC 1.1.1.26). Catalysed by glyoxylate reductase: M0D58_17535.
Uridine <=> alpha-D-Ribose 1-phosphate. Uridine + Orthophosphate <=> Uracil + alpha-D-Ribose 1-phosphate (R01876, EC 2.4.2.3). Catalysed by uridine phosphorylase: M0D58_02030.
2-Methoxy-6-all-trans-polyprenyl-1,4-benzoquinol <=> 5-Methoxy-2-methyl-3-(all-trans-polyprenyl)benzene-1,4-diol. S-Adenosyl-L-methionine + 2-Methoxy-6-all-trans-polyprenyl-1,4-benzoquinol <=> S-Adenosyl-L-homocysteine + 5-Methoxy-2-methyl-3-(all-trans-polyprenyl)benzene-1,4-diol (R09737, EC 2.1.1.201). Catalysed by demethylmenaquinone methyltransferase / 2-methoxy-6-polyprenyl-1,4-benzoquinol methylase: ubiE.
D-Xylulose <=> D-Xylulose 5-phosphate. ATP + D-Xylulose <=> ADP + D-Xylulose 5-phosphate (R01639, EC 2.7.1.17). Catalysed by xylulokinase: M0D58_01305.
L-Homocysteine <=> L-Methionine. 5-Methyltetrahydrofolate + L-Homocysteine <=> Tetrahydrofolate + L-Methionine (R00946, EC 2.1.1.13). Catalysed by 5-methyltetrahydrofolate--homocysteine methyltransferase: M0D58_13530, metH (M0D58_13540).
Cob(II)yrinate a,c diamide <=> Adenosyl cobyrinate a,c diamide. 2 ATP + 2 Cob(II)yrinate a,c diamide + [Reduced NADPH---hemoprotein reductase] <=> 2 Triphosphate + 2 Adenosyl cobyrinate a,c diamide + [Oxidized NADPH---hemoprotein reductase] (R12184, EC 2.5.1.17). Catalysed by cob(I)alamin adenosyltransferase: M0D58_15650.
2-Hydroxy-6-ketononatrienedioate <=> 2-Hydroxy-2,4-pentadienoate. 2-Hydroxy-6-ketononatrienedioate + H2O <=> 2-Hydroxy-2,4-pentadienoate + Fumarate (R06789, EC 3.7.1.14). Catalysed by 2-hydroxy-6-oxonona-2,4-dienedioate hydrolase: M0D58_11695.
3,4-Dihydroxy-L-phenylalanine <=> 4,5-seco-Dopa. 3,4-Dihydroxy-L-phenylalanine + Oxygen <=> 4,5-seco-Dopa (R08836, EC 1.13.11.-). Catalysed by 4,5-DOPA dioxygenase extradiol: ygiD (M0D58_14195).
Coproporphyrin III <=> Fe-coproporphyrin III. Fe-coproporphyrin III + 2 H+ <=> Coproporphyrin III + Fe2+ (R11329, EC 4.99.1.9). Catalysed by protoporphyrin/coproporphyrin ferrochelatase: hemH.
(Z)-But-2-ene-1,2,3-tricarboxylate <=> (2S,3R)-3-Hydroxybutane-1,2,3-tricarboxylate. (2S,3R)-3-Hydroxybutane-1,2,3-tricarboxylate <=> (Z)-But-2-ene-1,2,3-tricarboxylate + H2O (R04425, EC 4.2.1.99). Catalysed by aconitate hydratase A / 2-methylisocitrate dehydratase: M0D58_09970.
L-Leucine <=> 4-Methyl-2-oxopentanoate. L-Leucine + 2-Oxoglutarate <=> 4-Methyl-2-oxopentanoate + L-Glutamate (R01090, EC 2.6.1.42). Catalysed by branched-chain amino acid aminotransferase: M0D58_01810.
4-Methyl-2-oxopentanoate + Thiamin diphosphate <=> 3-Methyl-1-hydroxybutyl-ThPP + CO2 (R07601, EC 1.2.4.4). Catalysed by 2-oxoisovalerate dehydrogenase E1 component: M0D58_15440, M0D58_17000.
3-Methyl-1-hydroxybutyl-ThPP + Enzyme N6-(lipoyl)lysine <=> [Dihydrolipoyllysine-residue (2-methylpropanoyl)transferase] S-(3-methylbutanoyl)dihydrolipoyllysine + Thiamin diphosphate (R07602, EC 1.2.4.4). Catalysed by 2-oxoisovalerate dehydrogenase E1 component: M0D58_15440, M0D58_17000.
3-Methylcrotonyl-CoA <=> 3-Methylglutaconyl-CoA. ATP + 3-Methylcrotonyl-CoA + HCO3- <=> ADP + Orthophosphate + 3-Methylglutaconyl-CoA (R04138, EC 6.4.1.4). Catalysed by 3-methylcrotonyl-CoA carboxylase beta subunit: M0D58_14140.
(S)-3-Hydroxy-3-methylglutaryl-CoA <=> Acetoacetate. (S)-3-Hydroxy-3-methylglutaryl-CoA <=> Acetyl-CoA + Acetoacetate (R01360, EC 4.1.3.4). Catalysed by hydroxymethylglutaryl-CoA lyase: M0D58_10765.
L-Galactose <=> L-Galactono-1,4-lactone. L-Galactose + NAD+ <=> L-Galactono-1,4-lactone + NADH + H+ (R07675, EC 1.1.1.122). Catalysed by D-threo-aldose 1-dehydrogenase: M0D58_02985.
Coenzyme M 7-mercaptoheptanoylthreonine-phosphate heterodisulfide <=> Coenzyme B + Coenzyme M. Coenzyme M 7-mercaptoheptanoylthreonine-phosphate heterodisulfide + Dihydromethanophenazine <=> Coenzyme B + Coenzyme M + Methanophenazine (R04540, EC 1.8.98.1). Catalysed by heterodisulfide reductase subunit D: M0D58_10145.
Anthraniloyl-CoA <=> 2-Methylquinolin-4-ol. Anthraniloyl-CoA + 2 Malonyl-CoA <=> 2-Methylquinolin-4-ol + 3 CO2 + 3 CoA (R12049, EC 2.3.1.-). Catalysed by acyl carrier protein: M0D58_08860, M0D58_09735, M0D58_09810, M0D58_12685.
Indoleglycerol phosphate <=> Indole. Indoleglycerol phosphate <=> Indole + D-Glyceraldehyde 3-phosphate (R02340, EC 4.2.1.20). Catalysed by tryptophan synthase alpha chain: trpA; tryptophan synthase beta chain: trpB.
Acetate <=> Acetyl-CoA. ATP + Acetate + CoA <=> AMP + Diphosphate + Acetyl-CoA (R00235, EC 6.2.1.1). Catalysed by acetyl-CoA synthetase: acs (M0D58_00355).
L-Gulonate <=> L-Gulono-1,4-lactone. L-Gulono-1,4-lactone + H2O <=> L-Gulonate (R02933, EC 3.1.1.17). Catalysed by gluconolactonase: M0D58_17475.
5,10-Methylenetetrahydrofolate <=> 5-Methyltetrahydrofolate. 5-Methyltetrahydrofolate + NAD+ <=> 5,10-Methylenetetrahydrofolate + NADH + H+ (R07168, EC 1.5.1.54). Catalysed by methylenetetrahydrofolate reductase (NADH): metF (M0D58_13550).
2-Oxo-3-hydroxy-4-phosphobutanoate <=> O-Phospho-4-hydroxy-L-threonine. O-Phospho-4-hydroxy-L-threonine + 2-Oxoglutarate <=> 2-Oxo-3-hydroxy-4-phosphobutanoate + L-Glutamate (R05085, EC 2.6.1.52). Catalysed by phosphoserine aminotransferase: serC.
3-Amino-2-oxopropyl phosphate <=> Pyridoxine phosphate. 3-Amino-2-oxopropyl phosphate + 1-Deoxy-D-xylulose 5-phosphate <=> Pyridoxine phosphate + Orthophosphate + 2 H2O (R05838, EC 2.6.99.2). Catalysed by pyridoxine 5-phosphate synthase: M0D58_16470.
Pyridoxine phosphate <=> Pyridoxal phosphate. Pyridoxine phosphate + Oxygen <=> Hydrogen peroxide + Pyridoxal phosphate (R00278, EC 1.4.3.5). Catalysed by pyridoxamine 5'-phosphate oxidase: pdxH (M0D58_15190).
D-Glyceraldehyde 3-phosphate <=> 3-Phospho-D-glycerate. D-Glyceraldehyde 3-phosphate + NADP+ + H2O <=> 3-Phospho-D-glycerate + NADPH + H+ (R01058, EC 1.2.1.9). Catalysed by glyceraldehyde-3-phosphate dehydrogenase (NADP+): M0D58_17600.
Thiamin monophosphate <=> Thiamine. Thiamin monophosphate + H2O <=> Thiamine + Orthophosphate (R02135, EC 3.1.3.100). Catalysed by ribosome biogenesis GTPase / thiamine phosphate phosphatase: rsgA (M0D58_02245).
Thiamine <=> Thiamin diphosphate. ATP + Thiamine <=> AMP + Thiamin diphosphate (R00619, EC 2.7.6.2). Catalysed by thiamine pyrophosphokinase: M0D58_15655.
Carbamoyl phosphate <=> N-Carbamoyl-L-aspartate. Carbamoyl phosphate + L-Aspartate <=> Orthophosphate + N-Carbamoyl-L-aspartate (R01397, EC 2.1.3.2). Catalysed by aspartate carbamoyltransferase catalytic subunit: M0D58_00455.
N-Carbamoyl-L-aspartate <=> (S)-Dihydroorotate. (S)-Dihydroorotate + H2O <=> N-Carbamoyl-L-aspartate (R01993, EC 3.5.2.3). Catalysed by dihydroorotase: M0D58_13715.
(S)-Dihydroorotate <=> Orotate. (S)-Dihydroorotate + Quinone <=> Orotate + Hydroquinone (R01868, EC 1.3.5.2). Catalysed by dihydroorotate dehydrogenase: M0D58_12240.
Orotate + 5-Phospho-alpha-D-ribose 1-diphosphate <=> Orotidine 5'-phosphate. Orotidine 5'-phosphate + Diphosphate <=> Orotate + 5-Phospho-alpha-D-ribose 1-diphosphate (R01870, EC 2.4.2.10). Catalysed by uridine monophosphate synthetase: pyrF (M0D58_08095).
Orotidine 5'-phosphate <=> UMP. Orotidine 5'-phosphate <=> UMP + CO2 (R00965, EC 4.1.1.23). Catalysed by uridine monophosphate synthetase: pyrF.
Starch <=> Maltodextrin. Starch + n H2O <=> (n+1) Maltodextrin (R11261, EC 3.2.1.68). Catalysed by isoamylase: M0D58_10315.
(Gal)1 (GlcNAc)2 (S)1 <=> (Gal)1 (GlcNAc)1 (S)1. G13074 + H2O <=> G01391 + N-Acetyl-D-glucosamine (R07809, EC 3.2.1.52). Catalysed by hexosaminidase: M0D58_04790.
(Gal)1 (GlcNAc)2 (S)2 <=> (Gal)1 (GlcNAc)1 (S)1. G13073 + H2O <=> G01391 + N-Acetyl-D-glucosamine 6-sulfate (R07810, EC 3.2.1.52). Catalysed by hexosaminidase: M0D58_04790.
S-Adenosyl-L-homocysteine <=> S-Ribosyl-L-homocysteine. S-Adenosyl-L-homocysteine + H2O <=> S-Ribosyl-L-homocysteine + Adenine (R00194, EC 3.2.2.9). Catalysed by adenosylhomocysteine nucleosidase: M0D58_03205.
L-Cystathionine <=> L-Cysteine. L-Cystathionine + H2O <=> L-Cysteine + Ammonia + 2-Oxobutanoate (R01001, EC 4.4.1.1). Catalysed by cystathionine gamma-lyase: M0D58_15940.
7,8-Dihydroneopterin 3'-triphosphate <=> 6-Pyruvoyltetrahydropterin. 7,8-Dihydroneopterin 3'-triphosphate <=> 6-Pyruvoyltetrahydropterin + Triphosphate (R04286, EC 4.2.3.12). Catalysed by 6-pyruvoyltetrahydropterin/6-carboxytetrahydropterin synthase: M0D58_14990.
L-Serine <=> O-Acetyl-L-serine. L-Serine + Acetyl-CoA <=> O-Acetyl-L-serine + CoA (R00586, EC 2.3.1.30). Catalysed by serine O-acetyltransferase: M0D58_12665.
(2R)-3-Sulfolactate <=> 3-Sulfopyruvate. (2R)-3-Sulfolactate + NAD+ <=> 3-Sulfopyruvate + NADH + H+ (R07136, EC 1.1.1.37). Catalysed by malate dehydrogenase: M0D58_15840.
N-Acetylornithine <=> L-Ornithine. N-Acetylornithine + H2O <=> Acetate + L-Ornithine (R00669, EC 3.5.1.16). Catalysed by acetylornithine deacetylase: M0D58_00435.
L-Ribulose 5-phosphate <=> D-Xylulose 5-phosphate (R05850, EC 5.1.3.4). Catalysed by L-ribulose-5-phosphate 4-epimerase: M0D58_01420.
GTP <=> (8S)-3',8-Cyclo-7,8-dihydroguanosine 5'-triphosphate. GTP + S-Adenosyl-L-methionine + Reduced acceptor <=> (8S)-3',8-Cyclo-7,8-dihydroguanosine 5'-triphosphate + 5'-Deoxyadenosine + L-Methionine + Acceptor (R09394, EC 4.1.99.22). Catalysed by GTP 3',8-cyclase: moaA (M0D58_04445).
Precursor Z <=> Molybdopterin. Precursor Z + 2 Thiocarboxy-[sulfur-carrier protein] <=> Molybdopterin + 2 Sulfur-carrier protein (R09395, EC 2.8.1.12). Catalysed by molybdopterin synthase catalytic subunit: M0D58_04475.
Adenylated molybdopterin <=> Molybdoenzyme molybdenum cofactor. Adenylated molybdopterin + Molybdate <=> Molybdoenzyme molybdenum cofactor + AMP + H2O (R09735, EC 2.10.1.1). Catalysed by molybdopterin molybdotransferase: M0D58_04455.
L-Serine <=> Pyruvate. L-Serine <=> Pyruvate + Ammonia (R00220, EC 4.3.1.17). Catalysed by L-serine dehydratase: M0D58_17195.
8-Amino-7-(carboxyamino)nonanoate <=> Dethiobiotin. 8-Amino-7-(carboxyamino)nonanoate + ATP <=> Dethiobiotin + ADP + Orthophosphate (R12934, EC 6.3.3.3). Catalysed by dethiobiotin synthetase: bioD.
L-Glutamate + L-Cysteine <=> gamma-L-Glutamyl-L-cysteine. ATP + L-Glutamate + L-Cysteine <=> ADP + Orthophosphate + gamma-L-Glutamyl-L-cysteine (R00894, EC 6.3.2.2). Catalysed by glutamate---cysteine ligase / carboxylate-amine ligase: M0D58_03760.
L-Histidine <=> Hercynine. L-Histidine + 3 S-Adenosyl-L-methionine + H+ <=> Hercynine + 3 S-Adenosyl-L-homocysteine (R01169, EC 2.1.1.44). Catalysed by L-histidine Nalpha-methyltransferase: egtD (M0D58_01790).
Decaprenol phosphate + UDP-N-acetyl-D-glucosamine <=> GlcNAc-pyrophosphoryldecaprenol. UDP-N-acetyl-D-glucosamine + Decaprenol phosphate <=> UMP + GlcNAc-pyrophosphoryldecaprenol (R12075, EC 2.7.8.35). Catalysed by UDP-GlcNAc:undecaprenyl-phosphate/decaprenyl-phosphate GlcNAc-1-phosphate transferase: M0D58_00960, M0D58_09620.
(S)-Malate <=> Pyruvate + CO2. (S)-Malate + NADP+ <=> Pyruvate + CO2 + NADPH + H+ (R00216, EC 1.1.1.40). Catalysed by malate dehydrogenase (oxaloacetate-decarboxylating)(NADP+): M0D58_14080.
Sulfate <=> Adenylyl sulfate. ATP + Sulfate <=> Diphosphate + Adenylyl sulfate (R00529, EC 2.7.7.4). Catalysed by sulfate adenylyltransferase subunit 1: M0D58_17715; sulfate adenylyltransferase subunit 2: cysD (M0D58_17710).
3'-Phosphoadenylyl sulfate <=> Sulfite. Thioredoxin + 3'-Phosphoadenylyl sulfate <=> Thioredoxin disulfide + Sulfite + Adenosine 3',5'-bisphosphate (R02021, EC 1.8.4.8). Catalysed by phosphoadenosine phosphosulfate reductase: M0D58_17705.
1-Acyl-sn-glycerol 3-phosphate <=> Phosphatidate. Phosphatidate + CoA <=> 1-Acyl-sn-glycerol 3-phosphate + Acyl-CoA (R02241, EC 2.3.1.51). Catalysed by 1-acyl-sn-glycerol-3-phosphate acyltransferase: M0D58_14060.
alpha-Carotene <=> Zeinoxanthin. alpha-Carotene + 2 Reduced ferredoxin + H+ + Oxygen <=> Zeinoxanthin + 2 Oxidized ferredoxin + H2O (R07530, EC 1.14.15.24). Catalysed by beta-carotene 3-hydroxylase: M0D58_01530.
Canthaxanthin <=> Phoenicoxanthin. Canthaxanthin + 2 Reduced ferredoxin + H+ + Oxygen <=> Phoenicoxanthin + 2 Oxidized ferredoxin + H2O (R07568, EC 1.14.15.24). Catalysed by beta-carotene 3-hydroxylase: M0D58_01530.
Phoenicoxanthin <=> Astaxanthin. Phoenicoxanthin + 2 Reduced ferredoxin + H+ + Oxygen <=> Astaxanthin + 2 Oxidized ferredoxin + H2O (R07572, EC 1.14.15.24). Catalysed by beta-carotene 3-hydroxylase: M0D58_01530.
dTDP-4-oxo-6-deoxy-D-glucose <=> dTDP-4-amino-4,6-dideoxy-D-galactose. dTDP-4-amino-4,6-dideoxy-D-galactose + 2-Oxoglutarate <=> dTDP-4-oxo-6-deoxy-D-glucose + L-Glutamate (R04438, EC 2.6.1.59). Catalysed by dTDP-4-amino-4,6-dideoxygalactose transaminase: rffA (M0D58_12745).
Prephenate <=> 3-(4-Hydroxyphenyl)pyruvate. Prephenate + NAD+ <=> 3-(4-Hydroxyphenyl)pyruvate + CO2 + NADH + H+ (R01728, EC 1.3.1.12). Catalysed by prephenate dehydrogenase: M0D58_17200.
Succinate semialdehyde <=> Succinate. Succinate semialdehyde + NAD+ + H2O <=> Succinate + NADH + H+ (R00713, EC 1.2.1.16). Catalysed by succinate-semialdehyde dehydrogenase / glutarate-semialdehyde dehydrogenase: M0D58_08890.
Succinate semialdehyde <=> Succinate. Succinate semialdehyde + NADP+ + H2O <=> Succinate + NADPH + H+ (R00714, EC 1.2.1.16, 1.2.1.79). Catalysed by succinate-semialdehyde dehydrogenase / glutarate-semialdehyde dehydrogenase: M0D58_08890.
alpha-D-Glucose 6-phosphate <=> D-Glucose 1-phosphate. D-Glucose 1-phosphate <=> alpha-D-Glucose 6-phosphate (R00959, EC 5.4.2.2). Catalysed by phosphoglucomutase: M0D58_03330.
Pectin <=> Pectate. Pectin + n H2O <=> n Methanol + Pectate (R02362, EC 3.1.1.11). Catalysed by pectinesterase: M0D58_07855, M0D58_07890.
L-Ornithine <=> D-Ornithine (R00672, EC 5.1.1.12). Catalysed by ornithine racemase: M0D58_01050.
L-Arogenate <=> L-Phenylalanine. L-Arogenate <=> L-Phenylalanine + H2O + CO2 (R00691, EC 4.2.1.51). Catalysed by prephenate dehydratase: pheA.
L-Glutamate 5-semialdehyde <=> L-Glutamate. L-Glutamate 5-semialdehyde + NADP+ + H2O <=> L-Glutamate + NADPH + H+ (R13148, EC 1.2.1.88). Catalysed by 1-pyrroline-5-carboxylate dehydrogenase: pruA (M0D58_05950).
UDP-alpha-D-galactose <=> UDP-alpha-D-galactofuranose (R00505, EC 5.4.99.9). Catalysed by UDP-galactopyranose mutase: glf (M0D58_00765).
Hexadecanoic acid <=> Palmitoyl-CoA. ATP + Hexadecanoic acid + CoA <=> AMP + Palmitoyl-CoA + Diphosphate (R01280, EC 6.2.1.3). Catalysed by long-chain-fatty-acid---CoA ligase: M0D58_16505, M0D58_17055.
Ubiquinone + NADH + H+ => Ubiquinol + NAD+. Ubiquinone + NADH + H+ + 4 H+ <=> Ubiquinol + NAD+ + 4 H+ (R11945, EC 7.1.1.2). Catalysed by NADH-quinone oxidoreductase subunit A: M0D58_14515; NADH-quinone oxidoreductase subunit B: M0D58_14510; NADH-quinone oxidoreductase subunit C: M0D58_14505; NADH-quinone oxidoreductase subunit D: nuoD (M0D58_14500); NADH-quinone oxidoreductase subunit E: M0D58_14495; NADH-quinone oxidoreductase subunit F: nuoF (M0D58_14490); NADH-quinone oxidoreductase subunit G: M0D58_14480; NADH-quinone oxidoreductase subunit H: nuoH (M0D58_14475); NADH-quinone oxidoreductase subunit I: M0D58_14470; NADH-quinone oxidoreductase subunit J: M0D58_14465; NADH-quinone oxidoreductase subunit K: nuoK (M0D58_14460); NADH-quinone oxidoreductase subunit L: nuoL (M0D58_14455); NADH-quinone oxidoreductase subunit M: M0D58_14450.
D-Ribose 5-phosphate <=> 5-Phospho-alpha-D-ribose 1-diphosphate. ATP + D-Ribose 5-phosphate <=> AMP + 5-Phospho-alpha-D-ribose 1-diphosphate (R01049, EC 2.7.6.1). Catalysed by ribose-phosphate pyrophosphokinase: M0D58_10365.
2-Oxoadipate <=> Glutaryl-CoA. 2-Oxoadipate + CoA + NAD+ <=> Glutaryl-CoA + CO2 + NADH + H+ (R01933, EC 1.2.1.-). Catalysed by dihydrolipoyl dehydrogenase: lpdA; 2-oxoglutarate dehydrogenase E2 component (dihydrolipoamide succinyltransferase): M0D58_03645, odhB.
Malonyl-[acyl-carrier protein] + Hexadecanoyl-[acp] <=> 3-Oxostearoyl-[acp]. Hexadecanoyl-[acp] + Malonyl-[acyl-carrier protein] <=> 3-Oxostearoyl-[acp] + Acyl-carrier protein + CO2 (R07762, EC 2.3.1.179, 2.3.1.41). Catalysed by 3-oxoacyl-[acyl-carrier-protein] synthase I: M0D58_09815; 3-oxoacyl-[acyl-carrier-protein] synthase II: fabF, M0D58_09740.
3-Oxostearoyl-[acp] <=> (3R)-3-Hydroxyoctadecanoyl-[acyl-carrier protein]. 3-Oxostearoyl-[acp] + NADPH + H+ <=> (3R)-3-Hydroxyoctadecanoyl-[acyl-carrier protein] + NADP+ (R07763, EC 1.1.1.100). Catalysed by 3-oxoacyl-[acyl-carrier protein] reductase: fabG.
(3R)-3-Hydroxyoctadecanoyl-[acyl-carrier protein] <=> (2E)-Octadecenoyl-[acp]. (3R)-3-Hydroxyoctadecanoyl-[acyl-carrier protein] <=> (2E)-Octadecenoyl-[acp] + H2O (R07764, EC 2.3.1.-, 4.2.1.-). Catalysed by 3-hydroxyacyl-[acyl-carrier-protein] dehydratase: M0D58_09770.
(2E)-Octadecenoyl-[acp] <=> Octadecanoyl-[acyl-carrier protein]. (2E)-Octadecenoyl-[acp] + NADH + H+ <=> Octadecanoyl-[acyl-carrier protein] + NAD+ (R07765, EC 1.3.1.9). Catalysed by enoyl-[acyl-carrier protein] reductase I: M0D58_02010; enoyl-[acyl-carrier protein] reductase II: M0D58_16530.
Retinol <=> Retinal. Retinol + NAD+ <=> Retinal + NADH + H+ (R02124, EC 1.1.1.1). Catalysed by alcohol dehydrogenase, propanol-preferring: adhP (M0D58_16135).
Links beta-Carotene and Zeaxanthin. beta-Carotene + 4 Reduced ferredoxin + 2 H+ + 2 Oxygen <=> Zeaxanthin + 4 Oxidized ferredoxin + 2 H2O (R09747, EC 1.14.15.24). Catalysed by beta-carotene 3-hydroxylase: M0D58_01530.
CoA <=> Acyl-carrier protein. CoA + Apo-[acyl-carrier protein] <=> Adenosine 3',5'-bisphosphate + Acyl-carrier protein (R01625, EC 2.7.8.7). Catalysed by holo-[acyl-carrier protein] synthase: acpS (M0D58_14575).
Acyl-carrier protein <=> Pantetheine 4'-phosphate. Acyl-carrier protein + H2O <=> Pantetheine 4'-phosphate + Apo-[acyl-carrier protein] (R01623, EC 3.1.4.14). Catalysed by acyl carrier protein phosphodiesterase: M0D58_08440.
Hexadecanoyl-[acp] <=> Hexadecenoyl-[acyl-carrier protein]. Hexadecanoyl-[acp] + 2 Reduced ferredoxin + Oxygen + 2 H+ <=> Hexadecenoyl-[acyl-carrier protein] + 2 Oxidized ferredoxin + 2 H2O (R08161, EC 1.14.19.2). Catalysed by acyl-[acyl-carrier protein] desaturase: M0D58_02060.
Acetoacetyl-CoA <=> Acetoacetate. Succinyl-CoA + Acetoacetate <=> Succinate + Acetoacetyl-CoA (R00410, EC 2.8.3.5). Catalysed by 3-oxoacid CoA-transferase subunit A: M0D58_04805; 3-oxoacid CoA-transferase subunit B: M0D58_04795.

This pathway is Metabolic pathways - Chryseobacterium nepalense.
KEGG pathway cnp01100
